Naphthalene degradation in Xanthomonas campestris pv. campestris (strain B100)
Subsystem of Path2Models BMID000000141117, a genome-scale metabolic model of Xanthomonas campestris pv. campestris (strain B100). It holds 2 reactions and 2 genes.
The model assigns no subsystems; reactions are grouped by the KEGG pathway of their KEGG reaction, so a group may be only a fragment of its pathway. Arrows are two-way because the pipeline did not curate directions.

- H(+) + NADH(2-) + 1-naphthaldehyde <=> (1-naphthyl)methanol + NAD(+) in the intracellular. 1-hydroxymethylnaphthalene:NAD+ oxidoreductase (EC 1.1.1.1), encoded by xccb100_0720 or xccb100_0810. KEGG R06917.
- H(+) + NADH(2-) + 2-naphthaldehyde <=> (2-naphthyl)methanol + NAD(+) in the intracellular. (2-naphthyl)methanol:NAD+ oxidoreductase (EC 1.1.1.1, 1.1.1.90), encoded by xccb100_0720 or xccb100_0810. KEGG R06927.

Genes: xccb100_0720, xccb100_0810